Reactions with no subsystem in Campylobacter jejuni 32488
Subsystem of 1338035.3 (emmamglass/PATHGENN), a genome-scale metabolic model of Campylobacter jejuni 32488. It holds 79 reactions and 82 genes.
Gene identifiers with a prefix, such as drm:Dred_1554, appear to be sequence matches in KEGG and can belong to other species.

1. Pled, EC 2.7.7.65
   2 GTP <-> cdiGMP + 2 PPi + 2 H+  (cytosol)
   Genes: drm:Dred_1554 or dsf:UWK_03168 or lsd:EMK97_18055 or gtl:EP073_05690 or caby:Cabys_1654 or tjr:TherJR_1765 or slac:SKTS_23530 or had:CDV25_03565 or hmr:Hipma_0333 or wen:wHa_01880 or micg:GJV80_17860 or paco:AACT_2886 or swo:Swol_0600

2. Phosphodiesterase (Misleading), EC 3.1.4.52
   H2O + cdiGMP <-> 5'-Phosphoguanylyl(3'->5')guanosine + H+  (cytosol)
   Genes: amac:MASE_09290 or psm:PSM_A1198 or scot:HBA18_16695 or sks:FCN78_13890 or mad:HP15_p187g91

3. Hydrogen Sulfide Nadp Oxidoreductase
   NADP + H2S + 3 H2O <-> NADPH + Sulfite + 5 H+  (cytosol)
   Genes: mdr:MDOR_23490

4. O3-Acetyl-L-serine acetate-lyase (adding hydrogen sulfide), EC 2.5.1.47, 2.5.1.49
   H2S2O3 + O-Acetyl-L-serine + trdrd <-> Acetate + H+ + Sulfite + L-Cysteine + trdox  (cytosol)
   Genes: cjer:H730_09975 or cje:Cj0912c

5. Protein biosynthesis
   0.5 L-Alanine + 0.25 L-Arginine + 0.5 L-Asparagine + 0.5 L-Aspartate + 0.05 L-Cysteine + 0.25 L-Glutamine + 0.5 L-Glutamate + 0.5 Glycine + 0.05 L-Histidine + 0.5 L-Isoleucine + 0.5 L-Leucine + 0.5 L-Lysine + 0.25 L-Methionine + 0.5 L-Phenylalanine + 0.25 L-Proline + 0.5 L-Serine + 0.5 L-Threonine + 0.05 L-Tryptophan + 0.25 L-Tyrosine + 0.5 L-Valine + H2O + 20 ATP -> Protein biosynthesis + 20 ADP + 20 Phosphate  (cytosol)

6. Biomass Reaction
   0.4 Protein biosynthesis + 0.15 RNA transcription + 0.05 DNA replication + 0.05 Lipid + 0.2 Cofactor Pool + 20 H2O + 20 ATP -> Biomass + 20 ADP + 20 Phosphate  (cytosol)

7. 3-Methyl-2-Oxobutanoate:Lipoamide Oxidoreductase(Decarboxylating And Acceptor-2-Methylpropanoylating), EC 1.2.4.4
   3-Methyl-2-oxobutanoate + Lipoamide + H+ -> S-(2-Methylpropionyl)-dihydrolipoamide + CO2  (cytosol)
   Genes: sta:STHERM_c19760 or nba:CUN60_05185

8. 2-oxoisovalerate dehydrogenase, putative / 3-methyl-2-oxobutanoate dehydrogenase, putative / branched-chain alpha-keto acid dehydrogenase E1 alpha subunit, putative, EC 1.2.4.4
   2-Oxo-3-methylvalerate + H+ + Lipoamide <-> S-(2-Methylbutanoyl)-dihydrolipoamide + CO2  (cytosol)
   Genes: sta:STHERM_c19760 or nba:CUN60_05185

9. tRNA-guanine:queuine tRNA-ribosyltransferase, EC 2.4.2.29
   Base Q + tRNA guanine <-> tRNA queuine + Guanine  (cytosol)
   Genes: cjz:M635_00515 or psf:PSE_3210

10. 4-(phosphonooxy)threonine:NAD oxidoreductase, EC 1.1.1.262
   NAD + 4-(Phosphonooxy)-threonine -> NADH + CO2 + 3-Amino-2-oxopropyl phosphate  (cytosol)
   Genes: rhj:HZY79_12550 or cjz:M635_01890

11. 2-oxoglutarate synthase, EC 1.2.7.3
   CO2 + H+ + Succinyl-CoA + Reducedferredoxin <-> 2-Oxoglutarate + CoA + Oxidizedferredoxin  (cytosol)
   Genes: cje:Cj0536 or cje:Cj0535 or cjj:CJJ81176_0563 or cje:Cj0537

12. (FeFe)-hydrogenase, EC 1.12.7.2, 1.12.99.-
   2 H+ + 2 Reducedferredoxin <-> 2 Oxidizedferredoxin + H2  (cytosol)
   Genes: atm:ANT_22050 or hala:Hrd1104_02775 or mfo:Metfor_0144

13. Hydrogen-sulfide:ferredoxin oxidoreductase, EC 1.8.7.1
   7 H+ + Selenite + 6 Reducedferredoxin <-> 3 H2O + Selenide + 6 Oxidizedferredoxin  (cytosol)
   Genes: ppn:Palpr_1617

14. Hydrogen selenide:NADP+ oxidoreductase, EC 1.8.1.2
   3 H2O + 3 NADPH + Selenide <-> 3 NADP + 10 H+ + Selenite  (cytosol)

15. AMP,sulfite:(acceptor) oxidoreductase, EC 1.8.99.2
   AMP + 2 Cytochrome c3+ + Selenite <-> 2 Cytochrome c2+ + Adenylylselenate  (cytosol)
   Genes: amt:Amet_3494

16. Nitrite:(acceptor) oxidoreductase, EC 1.7.99.4
   Nitrite + 2 Cytochrome c3+ + H2O <-> 2 Cytochrome c2+ + Nitrate + 3 H+  (cytosol)
   Genes: cje:Cj0780

17. Cytochrome C Oxidase, EC 1.7.2.1, 1.9.3.1
   O2 + 4 H+ + 4 Cytochrome c2+ <-> 2 H2O + 4 Cytochrome c3+  (cytosol)
   Genes: hhy:Halhy_4875 or shew:CKQ84_06780

18. Nitrite:Nitrite Oxidoreductase, EC 1.7.6.1
   3 Nitrite <-> H2O + H+ + Nitrate + 2 NO  (cytosol)

19. rxn40643_c, EC 1.14.14.47
   3 Reduced-flavodoxins + 4 O2 + 2 L-Arginine + 4 H+ <-> 2 NO + 3 Oxidized-flavodoxins + 4 H2O + 2 Citrulline  (cytosol)

20. ATP:adenylylsulfate 3'-phosphotransferase, EC 2.7.1.25
   Adenylylselenate + ATP <-> 3'-Phosphoadenylylselenate + ADP + H+  (cytosol)
   Genes: pmob:HG718_01310 or bju:BJ6T_83700 or cjz:M635_02970 or taz:TREAZ_1731 or cad:Curi_c25190 or ave:Arcve_1017

21. rxn41598_c, EC 1.18.6.2
   12 Reduced-ferredoxins + 40 H2O + 40 ATP + N2 <-> 12 Oxidized-ferredoxins + 40 ADP + 40 Phosphate + 2 NH3 + 26 H+ + 3 H2  (cytosol)

22. Malate Oxidase, EC 1.1.3.3
   O2 + L-Malate -> H2O2 + Oxaloacetate  (cytosol)
   Genes: cjz:M635_06275

23. NADH:(quinone-acceptor) oxidoreductase, EC 1.6.5.2
   Vitamin K + NADH + H+ <-> Reduced Vitamin K + NAD  (cytosol)
   Genes: meth:MBMB1_1731

24. CTP:tRNA cytidylyltransferase, EC 2.7.7.72
   tRNA with a 3' cytidine + CTP <-> tRNA with a 3' CC + PPi + H+  (cytosol)
   Genes: cjz:M635_08250

25. ATP:tRNA adenylyltransferase, EC 2.7.7.72
   tRNA with a 3' CC + ATP <-> tRNA with a 3' CCA end + PPi + H+  (cytosol)
   Genes: cjz:M635_08250

26. Histidinol dehydrogenase, EC 1.1.1.23
   H2O + 2 NAD + L-Histidinol <-> 2 NADH + 3 H+ + L-Histidine  (cytosol)
   Genes: cjz:M635_03660 or tpi:TREPR_3204

27. UDP-glucose:ditrans,octacis-undecaprenyl-phosphate glucose phosphotransferase, EC 2.7.8.31
   (2Z,6Z,10Z,14Z,18Z,22Z,26Z,30Z,34E,38E)-3,7,11,15,19,23,27,31,35,39,43-undecamethyltetratetraconta-2,6,10,14,18,22,26,30,34,38,42-undecaen-1-yl phosphate + UDP-glucose <-> alpha-D-Glucopyranosyl-diphospho-ditrans,octacis-undecaprenol + UMP  (cytosol)
   Genes: bic:LMTR13_09660

28. dTDPglucose 4-epimerase, EC 5.1.3.2
   dTDPglucose <-> dTDP-galactose  (cytosol)
   Genes: cjer:H730_06625

29. N-Acetylmuramoyl-Ala amidohydrolase, EC 3.5.1.28
   N-Acetylmuramoyl-Ala + H2O <-> N-Acetyl-D-muramoate + L-Alanine  (cytosol)
   Genes: cjz:M635_02035 or cth:Cthe_0605 or thet:F1847_00260

30. Acetaldehyde oxime hydro-lyase, EC 4.99.1.5
   Aldoxime <-> H2O + R-CN  (cytosol)
   Genes: noh:G5V57_16060

31. Acylphosphatase, EC 3.6.1.7
   1,3-Bisphospho-D-glycerate + H2O -> 3-Phosphoglycerate + Phosphate + H+  (cytosol)
   Genes: laca:LAC1533_1324

32. [enzyme]-S-sulfanylcysteine:tRNA-uridine sulfurtransferase(ATP-hydrolysing), EC 2.8.1.4
   tRNA uridine + C15812 + ATP <-> tRNA containing s2U + C15811 + PPi + AMP  (cytosol)
   Genes: cje:Cj0053c or cjz:M635_03855

33. 3'(2'),5'-BISPHOSPHATE-NUCLEOTIDASE-RXN, EC 3.1.3.7
   H2O + Adenosine 3-5-bisphosphate -> Phosphate + AMP  (cytosol)
   Genes: kst:KSMBR1_2007 or dal:Dalk_2742 or bcp:BLBCPU_438 or cje:Cj1681c

34. Aconitate Hydratase, Glyoxysome, EC 4.2.1.3
   Citrate <-> Isocitrate  (cytosol)
   Genes: cjy:QZ67_00903

35. (S)-2-Acetolactate pyruvate-lyase (carboxylating), EC 2.2.1.6
   2-Hydroxyethyl-ThPP + Pyruvate <-> TPP + (2S)-2-hydroxy-2-methyl-3-oxobutanoate  (cytosol)
   Genes: cje:Cj0575 or cjz:M635_07235

36. (S)-2-Aceto-2-hydroxybutanoate pyruvate-lyase (carboxylating), EC 2.2.1.6
   2-Oxobutyrate + 2-Hydroxyethyl-ThPP <-> TPP + 2-Aceto-2-hydroxybutanoate  (cytosol)
   Genes: cje:Cj0575 or cjz:M635_07235

37. 2-Acetolactate pyruvate-lyase (carboxylating), EC 2.2.1.6
   Pyruvate + 2-Hydroxyethyl-ThPP <-> TPP + ALCTT  (cytosol)
   Genes: cje:Cj0575 or cjz:M635_07235

38. UDP-N-acetyl-D-glucosamine:protein-O-beta-N-acetyl-D-glucosaminyl transferase, EC 2.4.1.255
   [Protein]-L-serine + UDP-N-acetylglucosamine <-> [Protein]-3-O-(N-acetyl-D-glucosaminyl)-L-serine + UDP  (cytosol)
   Genes: htq:FRZ44_11400 or gim:F1728_12740

39. 1.3.1.10-RXN, EC 1.3.1.104, 1.3.1.39
   Acyl-[acyl-carrier protein] + NADP <-> trans-2,3-Dehydroacyl-[acyl-carrier protein] + NADPH + H+  (cytosol)
   Genes: cje:Cj1400c

40. Monocarboxylic acid amide amidohydrolase, EC 3.5.1.4
   Monocarboxylic acid amide + H2O <-> NH3 + Carboxylic acid  (cytosol)
   Genes: vei:Veis_0353 or lagg:B0E33_10030

41. Udp-N-Acetyl-D-Galactosamine:D-Glucuronyl-N-Acetyl-1,3-Beta-D-Galactosaminylproteoglycan Beta-1,4-N-Acetylgalactosaminyltransferase, EC 2.4.1.175
   D-Glucuronyl-N-acetyl-1,3-beta-D-galactosaminylproteoglycan + UDP-N-acetyl-D-galactosamine <-> N-Acetyl-beta-D-galactosaminyl-1,4-beta-D-glucuronyl-N-acetyl-1,3- beta-D-galactosaminylproteoglycan + UDP  (cytosol)
   Genes: pmu:PM0775 or fbl:Fbal_0446

42. Alpha-D-Glucuronate:N-Acetyl-Beta-D-Galactosaminyl-(1->4)-Beta-D-Glucuronosyl-Proteoglycan 3-Beta-Glucuronosyltransferase, EC 2.4.1.226
   N-Acetyl-beta-D-galactosaminyl-(1->4)-beta-D- glucuronosylproteoglycan + UDPglucuronate <-> beta-D-Glucuronosyl-(1->3)-N-acetyl-beta-D-galactosaminyl-(1->4)- beta-D-glucuronosylproteoglycan + UDP  (cytosol)
   Genes: pmu:PM0775 or fbl:Fbal_0446

43. precorrin-6Y C5,15-methyltransferase (decarboxylating), EC 2.1.1.132
   Cobalt-precorrin 6B + 2 S-Adenosyl-L-methionine <-> Cobalt-precorrin 8 + CO2 + 2 S-Adenosyl-homocysteine + H+  (cytosol)
   Genes: mmx:MmarC6_1451

44. S-adenosyl-L-methionine:tRNA 5-methylaminomethyl-2-thiouridinemethyltransferase, EC 2.1.1.61
   tRNA containing 5-aminomethyl-2-thiouridine + S-Adenosyl-L-methionine <-> tRNA containing 5-methylaminomethyl-2-thiouridylate + S-Adenosyl-homocysteine + H+  (cytosol)
   Genes: cjz:M635_02030

45. Methanol Hydrogen Peroxide Oxidoreductase, EC 1.11.1.21, 1.11.1.6, 1.11.1.7
   H2O2 + Methanol -> Formaldehyde + 2 H2O  (cytosol)
   Genes: cjy:QZ67_01522

46. Plastoquinol:oxidized-plastocyanin oxidoreductase, EC 1.10.9.1
   Plastoquinol-9 + 2 Oxidized plastocyanin <-> Plastoquinone A + 2 Reduced plastocyanin + 2 H+  (cytosol)
   Genes: gme:Gmet_1922

47. Plastoquinol:oxidized-plastocyanin oxidoreductase, EC 1.10.9.1
   Plastoquinol-1 + 2 Oxidized plastocyanin <-> Plastoquinone-1 + 2 H+ + 2 Reduced plastocyanin  (cytosol)
   Genes: gme:Gmet_1922

48. tRNA containing 5-carboxymethylaminomethyl-2-thiouridine:oxygenoxidoreductase, EC 1.5.3.-
   tRNA containing cnm5s2U + H2O + O2 <-> tRNA containing 5-aminomethyl-2-thiouridine + H2O2 + Glyoxalate  (cytosol)
   Genes: cjz:M635_02030

49. ATP:N-acetyl-D-glucosamine 1-phosphotransferase, EC 2.7.1.162
   ATP + N-Acetyl-beta-D-glucosamine <-> 2-acetamido-2-deoxy-1-O-phosphonato-alpha-D-glucopyranose + ADP + H+  (cytosol)
   Genes: ara:Arad_0037

50. Atp:L-Selenomethione S-Adenosyltransferase, EC 2.5.1.6
   H2O + ATP + Selenomethionine <-> Se-Adenosylselenomethionine + Phosphate + PPi + H+  (cytosol)
   Genes: cje:Cj1096c

51. palmitoyl-UDP-glucosyltransferase (monoglucosyl)
   1,2-Diacyl-sn-glycerol dihexadecanoyl + UDP-glucose <-> Monoglucosyl-1,2 dipalmitoylglycerol + UDP  (cytosol)

52. Lipid composition
   0.005 Phosphatidylglycerophosphate ditetradecanoyl + 0.005 Phosphatidylglycerophosphate dihexadecanoyl + 0.005 Phosphatidylglycerol dioctadecanoyl + 0.005 Diglucosyl-1,2 dipalmitoylglycerol + 0.005 Diglucosyl-1,2 dimyristoylglycerol + 0.005 Monoglucosyl-1,2 dimyristoylglycerol + 0.005 Monoglucosyl-1,2 dipalmitoylglycerol -> Lipid  (cytosol)

53. palmitoyl-UDP-glucosyltransferase (diglucosyl)
   UDP-glucose + Monoglucosyl-1,2 dipalmitoylglycerol <-> UDP + Diglucosyl-1,2 dipalmitoylglycerol  (cytosol)

54. diacylglycerol kinase (n-C16:0), EC 2.7.1.107
   ATP + 1,2-Diacyl-sn-glycerol dihexadecanoyl <-> 1,2-dihexadecanoyl-sn-glycerol 3-phosphate + ADP  (cytosol)

55. Phospholipase A1 (phosphatidate, n-C16:0) (periplasm), EC 3.1.1.32
   H2O + 1,2-dihexadecanoyl-sn-glycerol 3-phosphate <-> Palmitate + 2-hexadecanoyl-sn-glycerol 3-phosphate + H+  (cytosol)

56. Lysophospholipase L2 (2-acylglycerophosphotidate, n-C16:0), EC 3.1.1.5
   H2O + 2-hexadecanoyl-sn-glycerol 3-phosphate <-> 2 H+ + Glycerol-3-phosphate + Palmitate  (cytosol)

57. Phosphatidylglycerol synthase (n-C14:0), EC 2.7.8.5
   CDP-1,2-ditetradecanoylglycerol + Glycerol-3-phosphate <-> CMP + Phosphatidylglycerophosphate ditetradecanoyl  (cytosol)

58. Lysophospholipase L1 (2-acylglycerophosphotidate, n-C18:0) (periplasm), EC 3.1.1.5
   H2O + 1-octadecanoyl-sn-glycerol 3-phosphate <-> H+ + Glycerol-3-phosphate + ocdca  (cytosol)

59. Lysophospholipase L2 (2-acylglycerophosphotidate, n-C14:0), EC 3.1.1.5
   2-tetradecanoyl-sn-glycerol 3-phosphate + H2O <-> Myristic acid + 2 H+ + Glycerol-3-phosphate  (cytosol)

60. Phosphatidylglycerol synthase (n-C16:0), EC 2.7.8.5
   CDP-1,2-dihexadecanoylglycerol + Glycerol-3-phosphate <-> CMP + Phosphatidylglycerophosphate dihexadecanoyl  (cytosol)

61. Phospholipase A1 (phosphatidate, n-C14:0) (periplasm), EC 3.1.1.32
   1,2-ditetradecanoyl-sn-glycerol 3-phosphate + H2O <-> H+ + Myristic acid + 2-tetradecanoyl-sn-glycerol 3-phosphate  (cytosol)

62. Phospholipase A2 (phosphatidate, n-C18:0) (periplasm), EC 3.1.1.4
   1,2-dioctadecanoyl-sn-glycerol 3-phosphate + H2O <-> ocdca + 1-octadecanoyl-sn-glycerol 3-phosphate + 2 H+  (cytosol)

63. CDP-Diacylglycerol pyrophostatase (n-C16:0), EC 3.6.1.26
   CDP-1,2-dihexadecanoylglycerol + H2O <-> CMP + H+ + 1,2-dihexadecanoyl-sn-glycerol 3-phosphate  (cytosol)

64. myristoyl-UDP-glucosyltransferase (monoglucosyl)
   1,2-Diacyl-sn-glycerol ditetradecanoyl + UDP-glucose <-> UDP + Monoglucosyl-1,2 dimyristoylglycerol  (cytosol)

65. myristoyl-UDP-glucosyltransferase (diglucosyl)
   UDP-glucose + Monoglucosyl-1,2 dimyristoylglycerol <-> UDP + Diglucosyl-1,2 dimyristoylglycerol  (cytosol)

66. DNA replication
   dATP + 0.5 dCTP + TTP + 0.5 dGTP + 4 ATP + H2O -> DNA replication + 4 ADP + 4 Phosphate + PPi  (cytosol)

67. Fatty acid oxidation (n-C16:0)
   7 NADH + PPi + AMP + 8 Acetyl-CoA + 8 H+ + 7 FADH2 -> 7 H2O + ATP + 7 NAD + 8 CoA + 7 FAD + Palmitate  (cytosol)

68. CDP-Diacylglycerol pyrophostatase (n-C14:0), EC 3.6.1.26
   CDP-1,2-ditetradecanoylglycerol + H2O <-> CMP + H+ + 1,2-ditetradecanoyl-sn-glycerol 3-phosphate  (cytosol)

69. diacylglycerol kinase (n-C14:0), EC 2.7.1.107
   ATP + 1,2-Diacyl-sn-glycerol ditetradecanoyl <-> ADP + 1,2-ditetradecanoyl-sn-glycerol 3-phosphate  (cytosol)

70. RNA transcription
   0.5 CTP + 0.5 UTP + 2 ATP + 0.5 GTP + H2O -> RNA transcription + 2 ADP + 2 Phosphate + PPi  (cytosol)

71. Fatty acid oxidation (tetradecanoate)
   6 NADH + PPi + AMP + 7 Acetyl-CoA + 7 H+ + 6 FADH2 -> 6 H2O + ATP + 6 NAD + 7 CoA + 6 FAD + Myristic acid  (cytosol)

72. Fatty acid oxidation (octadecanoate)
   8 NADH + PPi + AMP + 9 Acetyl-CoA + 9 H+ + 8 FADH2 -> 8 H2O + ATP + 8 NAD + 9 CoA + 8 FAD + ocdca  (cytosol)

73. Cofactor Pool
   0.005 Folate + 0.005 Ca2+ + 0.005 K+ + 0.005 BIOT + 0.005 PAN + 0.005 Pyridoxol + 0.005 Nicotinamide + 0.005 ABEE + 0.005 Riboflavin + 0.005 Thiamin + 0.005 Co2+ + 0.005 Mn2+ + 0.005 Mg + 0.005 Na+ + 0.005 Fe2+ + 0.005 Cl- + 0.005 Acetyl-CoA + 0.0005 CoA + 0.0005 FAD + 0.005 NAD + 0.005 NADH + 0.005 NADP + 0.005 NADPH + 0.005 ATP + 0.005 ADP + 0.5 Phosphate + 0.005 PPi + 0.005 GTP + 0.005 GDP -> Cofactor Pool  (cytosol)

74. Sodium Pump, EC 3.6.3.9, 7.2.2.l
   H2O [extracellular] + ATP [cytosol] + 2 K+ [extracellular] + 3 Na+ [extracellular] <-> ADP [cytosol] + Phosphate [cytosol] + H+ [cytosol] + 2 K+ [cytosol] + 3 Na+ [cytosol]

75. rxn47121_c
   UTP + Deoxyadenosine <-> UDP + H+ + dAMP  (cytosol)

76. Acetyl-Coa Carboxylase (Biotin-Dependent), EC 6.4.1.2
   Carboxybiotin-carboxyl-carrier protein + Acetyl-CoA <-> Holo-[carboxylase] + Malonyl-CoA  (cytosol)
   Genes: cje:Cj0127c or cju:C8J_0418

77. biotin carboxylase, EC 6.3.4.14
   ATP + H2CO3 + Holo-[carboxylase] <-> ADP + Phosphate + H+ + Carboxybiotin-carboxyl-carrier protein  (cytosol)
   Genes: cjer:H730_07400

78. cardiolipin hydrolase (periplasm, n-C18:0)
   cardiolipin tetraoctadecanoyl + H2O <-> 1,2-dioctadecanoyl-sn-glycerol 3-phosphate + Phosphatidylglycerol dioctadecanoyl  (cytosol)

79. cardiolipin synthase (periplasmic, n-C18:0)
   2 Phosphatidylglycerol dioctadecanoyl <-> Glycerol + cardiolipin tetraoctadecanoyl  (cytosol)